D-Glutamine and D-glutamate metabolism in Streptococcus pyogenes MGAS1882
Subsystem of 1010840.4 (emmamglass/PATHGENN), a genome-scale metabolic model of Streptococcus pyogenes MGAS1882. It holds 3 reactions and 4 genes.
The model file names no subsystems; reactions are grouped by the subsystem or pathway that their identifiers have in BiGG, VMH, KEGG or MetaCyc, so a group may be only a fragment of its pathway.
Identifiers like metz:METMT2_0819 are KEGG genes, often of other species, which seem to stand in for this genome's matching genes.

1. UDP-N-acetylmuramate:L-alanine ligase (ADP-forming) (rxn02286_c), EC 6.3.2.8
   UDP-MurNAc + ATP + L-Alanine => UDP-N-acetylmuramoyl-L-alanine + ADP + Phosphate + H+  (cytosol)
   Genes: metz:METMT2_0819 or spy:SPy_0345

2. UDP-N-acetylmuramoyl-L-alanine:D-glutamate ligase(ADP-forming) (rxn02008_c), EC 6.3.2.9
   UDP-N-acetylmuramoyl-L-alanine + ATP + D-Glutamate => UDP-N-acetylmuramoyl-L-alanyl-D-glutamate + ADP + Phosphate + H+  (cytosol)
   Genes: spm:spyM18_1542

3. Glutamate Racemase (rxn00193_c), EC 5.1.1.3
   L-Glutamate <=> D-Glutamate  (cytosol)
   Genes: stg:MGAS15252_0329